One subsystem of Published model iAF692, a genome-scale metabolic model of an organism that the file does not name: 2 reactions and 1 gene.
The model file names no subsystems; reactions are grouped by the subsystem or pathway that their identifiers have in BiGG, VMH, KEGG or MetaCyc, so a group may be only a fragment of its pathway.

1. ATP maintenance requirement, EC 3.6.1.15, 3.6.1.3, 3.6.1.5
   ATP + H2O => ADP + H+ + Phosphate  (cytosol)

2. nucleoside-triphosphatase (ATP), EC 3.6.1.15, 3.6.1.3, 3.6.1.5
   ATP + H2O => ADP + H+ + Phosphate  (cytosol)
   Genes: Mbar_A0278

Subsystem: Biomass and maintenance functions